One subsystem of 1235829.3 (emmamglass/PATHGENN), a genome-scale metabolic model of Streptococcus pyogenes A20: 7 reactions and 8 genes.
The model file names no subsystems; reactions are grouped by the subsystem or pathway that their identifiers have in BiGG, VMH, KEGG or MetaCyc, so a group may be only a fragment of its pathway.
The model names genes by KEGG entries, such as spy:SPy_0280. These are probably homologs, not this organism's own genes.

1. Undecaprenyl-diphosphate phosphohydrolase, EC 3.6.1.27
   Bactoprenyl diphosphate + H2O => Phosphate + 2 H+ + Undecaprenylphosphate  (cytosol)
   Genes: spy:SPy_0280 or spy:SPy_0374

2. Udpmurac(Oyl-L-Ala-D-Gamma-Glu-L-Lys-D-Ala-D-Ala):Undecaprenyl-Phosphate Phospho-N-Acetylmuramoyl-Pentapeptide-Transferase, EC 2.7.8.13
   UDPMurAc(oyl-L-Ala-D-gamma-Glu-L-Lys-D-Ala-D-Ala) + Undecaprenylphosphate <=> MurAc(oyl-L-Ala-D-gamma-Glu-L-Lys-D-Ala-D-Ala)-diphospho- undecaprenol + UMP  (cytosol)
   Genes: spy:SPy_1662

3. Udp-N-Acetylmuramoyl-L-Alanyl-Gamma-D-Glutamyl-Meso-2,6-Diaminopimeloyl-D-Alanyl-D-Alanine:Undecaprenyl-Phosphate Phospho-N-Acetylmuramoyl-Pentapeptide-Transferase, EC 2.7.8.13
   UDP-N-acetylmuramoyl-L-alanyl-D-glutamyl-6-carboxy-L-lysyl-D-alanyl- D-alanine + Undecaprenylphosphate <=> Undecaprenyl-diphospho-N-acetylmuramoyl-L-alanyl-D-glutamyl-meso-2-6-diaminopimeloyl-D-alanyl-D-alanine + UMP  (cytosol)
   Genes: spy:SPy_1662

4. Udp-N-Acetyl-D-Glucosamine:Undecaprenyl-Diphospho-N-Acetylmuramoyl-L-Alanyl-Gamma-D-Glutamyl-Meso-2,6-Diaminopimeloyl-D-Alanyl-D-Alanine 4-Beta-N-Acetylglucosaminlytransferase, EC 2.4.1.227
   Undecaprenyl-diphospho-N-acetylmuramoyl-L-alanyl-D-glutamyl-meso-2-6-diaminopimeloyl-D-alanyl-D-alanine + UDP-N-acetylglucosamine <=> Undecaprenyl-diphospho-N-acetylmuramoyl--N-acetylglucosamine-L-ala-D-glu-meso-2-6-diaminopimeloyl-D-ala-D-ala + UDP  (cytosol)
   Genes: spy:SPy_1524

5. Udp-N-Acetyl-D-Glucosamine:N-Acetyl-Alpha-D-Muramyl(Oyl-L-Ala-Gamma-D-Glu-L-Lys-D-Ala-D-Ala)-Diphosphoundecaprenol 4-Beta-N-Acetylglucosaminlytransferase, EC 2.4.1.227
   UDP-N-acetylglucosamine + MurAc(oyl-L-Ala-D-gamma-Glu-L-Lys-D-Ala-D-Ala)-diphospho- undecaprenol <=> Undecaprenyl-diphospho-N-acetylmuramoyl-(N-acetylglucosamine)-L-alanyl-gamma-D-glutamyl-L-lysyl-D-alanyl-D-alanine + UDP  (cytosol)
   Genes: spy:SPy_1524

6. Udp-N-Acetylmuramoyl-L-Alanyl-D-Glutamate:L-Lysine Gamma-Ligase (Adp-Forming), EC 6.3.2.7
   L-Lysine + UDP-N-acetylmuramoyl-L-alanyl-D-glutamate + ATP => UDP-N-acetylmuramoyl-L-alanyl-D-glutamyl-L-lysine + ADP + Phosphate + H+  (cytosol)
   Genes: spya:A20_0373c

7. Udp-N-Acetylmuramoyl-L-Alanyl-D-Glutamyl-L-Lysine:Alanyl-D-Alanine Ligase (Adp-Forming), EC 6.3.2.10
   UDP-N-acetylmuramoyl-L-alanyl-D-glutamyl-L-lysine + ATP + Ala-Ala <=> UDP-N-acetylmuramoyl-L-alanyl-D-glutamyl-L-lysyl-D-alanyl-D-alanine + ADP + Phosphate + H+  (cytosol)
   Genes: spy:SPy_1420 or slac:SKTS_14590 or halk:CUU95_12670

Genes: spy:SPy_1662, spy:SPy_0280, spy:SPy_0374, spy:SPy_1420, slac:SKTS_14590, halk:CUU95_12670, spy:SPy_1524, spya:A20_0373c

Subsystem: Peptidoglycan biosynthesis